Bacterial secretion system - Haemophilus influenzae R2866 (nontypeable)
KEGG pathway hiz03070
Organism: Haemophilus influenzae R2866 (nontypeable) (Prokaryotes > Bacteria > other Gammaproteobacteria > Haemophilus)
Projected from a reference pathway through KEGG orthologs, so not all of it need apply to this organism.
Class: Environmental Information Processing > Membrane transport

Gram-negative bacteria secrete a wide range of proteins whose functions include biogenesis of organelles, such as pilli and flagella, nutrient acquisition, virulence, and efflux of drugs and other toxins. Six distinct secretion systems have been shown to mediate protein export through the inner and outer membranes of Gram-negative bacteria. These pathways are highly conserved throughout the Gram-negative bacterial species. In Gram-positive bacteria, secreted proteins are commonly translocated across the single membrane by the Sec pathway or the two-arginine (Tat) pathway.

Genes
secD (R2866_0344): General secretory pathway component SecD [K03072]
secF (R2866_0345): General secretory pathway component SecF [K03074]
secE (R2866_1758): Probable preprotein translocase SecE subunit [K03073]
secG (R2866_0130): Protein-export membrane protein SecG [K03075]
secY (R2866_1596): Protein translocase subunit SecY [K03076]
yajC (R2866_0343): General secretory pathway component YajC [K03210]
yidC (R2866_1383): Inner membrane translocation protein YidC [K03217]
secA (R2866_1474): Preprotein translocase, subunit SecA [K03070; EC 7.4.2.8]
ftsY (R2866_1626): Signal recognition particle receptor FtsY [K03110]
secB (R2866_1652): Protein export chaperone SecB [K03071]
ffh (R2866_0492): 4.5S-RNP protein, GTP-binding export factor, part of signal recognition particle with 4.5 RNA [K03106; EC 3.6.5.4]
tatA (R2866_0402): Sec-independent protein secretion pathway component TatA [K03116]
tatB (R2866_0401): Sec-independent protein secretion pathway component TatB [K03117]
tatC (R2866_0400): Sec-independent protein secretion pathway component TatC [K03118]
